AGORA2 Clostridium perfringens D str JGS1721: Biotin metabolism
Organism: Clostridium perfringens D str JGS1721
3 reactions and 5 genes.

1. biotin-carboxyl-carrier-protein:carbon-dioxide ligase (ADP-forming) (BTNCLi)
   Holocarboxylase (biotin covalent bound to Lys residue of apoC) + ATP + Bicarbonate => ADP + Carboxybiotin-carboxyl-carrier protein + H+ + phosphate  (cytosol)
   Genes: CJD_RS12115 and unknown gene and CJD_RS01295 and CJD_RS12125

2. dethiobiotin synthase (DBTS), EC 6.3.3.3
   ATP + CO2 + 7,8-Diaminononanoate => ADP + Dethiobiotin + 3 H+ + phosphate  (cytosol)
   Genes: CJD_RS04360

3. Biotin synthase (BTS4), EC 2.8.1.6
   S-Adenosyl-L-methionine + Dethiobiotin + Sulfur => Biotin + 5-Deoxyadenosine + H+ + L-methionine  (cytosol)
   Genes: CJD_RS04365